A KEGG organism pathway
Organism: Streptomyces spongiicola (Prokaryotes > Bacteria > Actinomycetota > Streptomyces) (part 8 of 9)
Projected from a reference pathway through KEGG orthologs, so not all of it need apply to this organism.

Further reactions
* Triacylated phosphatidyl-myo-inositol monomannoside <=> Triacylated phosphatidyl-myo-inositol dimannoside. GDP-D-mannose + Triacylated phosphatidyl-myo-inositol monomannoside <=> GDP + Triacylated phosphatidyl-myo-inositol dimannoside (R12041, EC 2.4.1.346). Catalysed by phosphatidyl-myo-inositol dimannoside synthase: DDQ41_03360.
* Phosphatidyl-myo-inositol monomannoside <=> Phosphatidyl-myo-inositol dimannoside. GDP-D-mannose + Phosphatidyl-myo-inositol monomannoside <=> GDP + Phosphatidyl-myo-inositol dimannoside (R12040, EC 2.4.1.346). Catalysed by phosphatidyl-myo-inositol dimannoside synthase: DDQ41_03360.
* 2-Polyprenyl-6-methoxy-1,4-benzoquinone <=> 2-Polyprenyl-3-methyl-6-methoxy-1,4-benzoquinone. 2-Polyprenyl-6-methoxy-1,4-benzoquinone + S-Adenosyl-L-methionine <=> 2-Polyprenyl-3-methyl-6-methoxy-1,4-benzoquinone + S-Adenosyl-L-homocysteine (R08774). Catalysed by demethylmenaquinone methyltransferase / 2-methoxy-6-polyprenyl-1,4-benzoquinol methylase: DDQ41_18480.
* Links Ubiquinol and Ubiquinone. 2 Ubiquinol + Oxygen + 4 H+ <=> 2 Ubiquinone + 2 H2O + 4 H+ (R11325, EC 7.1.1.7). Catalysed by cytochrome bd ubiquinol oxidase subunit I: DDQ41_15535, DDQ41_27435; cytochrome bd ubiquinol oxidase subunit II: cydB (DDQ41_15530), DDQ41_27440.
* L-Homocysteine <=> L-Methionine. S-Methyl-L-methionine + L-Homocysteine <=> 2 L-Methionine (R11063, EC 2.1.1.10). Catalysed by homocysteine S-methyltransferase: DDQ41_25785.
* meso-2,6-Diaminoheptanedioate <=> UDP-N-acetylmuramoyl-L-alanyl-gamma-D-glutamyl-meso-2,6-diaminopimelate. ATP + UDP-N-acetylmuramoyl-L-alanyl-D-glutamate + meso-2,6-Diaminoheptanedioate <=> ADP + Orthophosphate + UDP-N-acetylmuramoyl-L-alanyl-gamma-D-glutamyl-meso-2,6-diaminopimelate (R02788, EC 6.3.2.13). Catalysed by UDP-N-acetylmuramoyl-L-alanyl-D-glutamate--2,6-diaminopimelate ligase: DDQ41_03075.
* UDP-N-acetylmuramoyl-L-alanyl-gamma-D-glutamyl-meso-2,6-diaminopimelate <=> UDP-N-acetylmuramoyl-L-alanyl-D-glutamyl-6-carboxy-L-lysyl-D-alanyl-D-alanine. ATP + UDP-N-acetylmuramoyl-L-alanyl-gamma-D-glutamyl-meso-2,6-diaminopimelate + D-Alanyl-D-alanine <=> ADP + Orthophosphate + UDP-N-acetylmuramoyl-L-alanyl-D-glutamyl-6-carboxy-L-lysyl-D-alanyl-D-alanine (R04617, EC 6.3.2.10). Catalysed by UDP-N-acetylmuramoyl-tripeptide--D-alanyl-D-alanine ligase: DDQ41_03070.
* UDP-N-acetylmuramoyl-L-alanyl-D-glutamyl-6-carboxy-L-lysyl-D-alanyl-D-alanine <=> Undecaprenyl-diphospho-N-acetylmuramoyl-L-alanyl-D-glutamyl-meso-2,6-diaminopimeloyl-D-alanyl-D-alanine. UDP-N-acetylmuramoyl-L-alanyl-D-glutamyl-6-carboxy-L-lysyl-D-alanyl-D-alanine + di-trans,poly-cis-Undecaprenyl phosphate <=> UMP + Undecaprenyl-diphospho-N-acetylmuramoyl-L-alanyl-D-glutamyl-meso-2,6-diaminopimeloyl-D-alanyl-D-alanine (R05630, EC 2.7.8.13). Catalysed by phospho-N-acetylmuramoyl-pentapeptide-transferase: DDQ41_03065.
* Undecaprenyl-diphospho-N-acetylmuramoyl-L-alanyl-D-glutamyl-meso-2,6-diaminopimeloyl-D-alanyl-D-alanine <=> Undecaprenyl-diphospho-N-acetylmuramoyl-(N-acetylglucosamine)-L-alanyl-D-glutamyl-meso-2,6-diaminopimeloyl-D-alanyl-D-alanine. Undecaprenyl-diphospho-N-acetylmuramoyl-L-alanyl-D-glutamyl-meso-2,6-diaminopimeloyl-D-alanyl-D-alanine + UDP-N-acetyl-alpha-D-glucosamine <=> Undecaprenyl-diphospho-N-acetylmuramoyl-(N-acetylglucosamine)-L-alanyl-D-glutamyl-meso-2,6-diaminopimeloyl-D-alanyl-D-alanine + UDP (R05032, EC 2.4.1.227). Catalysed by UDP-N-acetylglucosamine--N-acetylmuramyl-(pentapeptide) pyrophosphoryl-undecaprenol N-acetylglucosamine transferase: murG (DDQ41_03050).
* Sucrose <=> D-Glucose + D-Fructose. Sucrose + H2O <=> D-Fructose + D-Glucose (R00801, EC 3.2.1.20). Catalysed by alpha-glucosidase: DDQ41_03860, DDQ41_09555, DDQ41_11065.
* alpha,alpha-Trehalose <=> D-Glucose. alpha,alpha-Trehalose + H2O <=> 2 D-Glucose (R00010, EC 3.2.1.28). Catalysed by alpha,alpha-trehalase: DDQ41_09360.
* alpha,alpha-Trehalose <=> D-Glucose. alpha,alpha-Trehalose + Orthophosphate <=> D-Glucose + beta-D-Glucose 1-phosphate (R02727, EC 2.4.1.64). Catalysed by alpha,alpha-trehalose phosphorylase: DDQ41_26315.
* UDP-glucose <=> alpha,alpha'-Trehalose 6-phosphate. UDP-glucose + alpha-D-Glucose 6-phosphate <=> UDP + alpha,alpha'-Trehalose 6-phosphate (R02737, EC 2.4.1.15). Catalysed by trehalose 6-phosphate synthase: DDQ41_13890.
* alpha,alpha'-Trehalose 6-phosphate <=> alpha,alpha-Trehalose. alpha,alpha'-Trehalose 6-phosphate + H2O <=> alpha,alpha-Trehalose + Orthophosphate (R02778, EC 3.1.3.12). Catalysed by trehalose 6-phosphate phosphatase: otsB (DDQ41_13895).
* Cellobiose <=> D-Glucose. Cellobiose + H2O <=> 2 D-Glucose (R00306, EC 3.2.1.21). Catalysed by beta-glucosidase: DDQ41_07575.
* Cellulose <=> Cellodextrin. Cellulose + H2O <=> Cellulose + Cellodextrin (R11307, EC 3.2.1.4). Catalysed by endoglucanase: DDQ41_07750, DDQ41_11315.
* Cellodextrin <=> Cellobiose. Cellodextrin + (n-2) H2O <=> (n-2) D-Glucose + Cellobiose (R02887, EC 3.2.1.21). Catalysed by beta-glucosidase: DDQ41_07575.
* Cellodextrin <=> Cellobiose (R11308, EC 3.2.1.4). Catalysed by endoglucanase: DDQ41_07750, DDQ41_11315.
* beta-D-Glucoside <=> D-Glucose. beta-D-Glucoside + H2O <=> D-Glucose + ROH (R03527, EC 3.2.1.21). Catalysed by beta-glucosidase: DDQ41_07575.
* D-Glucuronolactone <=> D-Glucarate. D-Glucuronolactone + NAD+ + 2 H2O <=> D-Glucarate + NADH + H+ (R02957, EC 1.2.1.3). Catalysed by aldehyde dehydrogenase (NAD+): DDQ41_02040, DDQ41_04560, DDQ41_12720, DDQ41_17800, DDQ41_21490, DDQ41_21770.
* O-Succinyl-L-homoserine <=> 2-Oxobutanoate. O-Succinyl-L-homoserine + H2O <=> 2-Oxobutanoate + Succinate + Ammonia (R00999, EC 2.5.1.48). Catalysed by cystathionine gamma-synthase: DDQ41_21940.
* O-Succinyl-L-homoserine <=> L-Homocysteine. O-Succinyl-L-homoserine + Hydrogen sulfide <=> L-Homocysteine + Succinate (R01288, EC 2.5.1.48). Catalysed by cystathionine gamma-synthase: DDQ41_21940.
* Indole-3-acetaldehyde <=> Indole-3-acetate. Indole-3-acetaldehyde + NAD+ + H2O <=> Indole-3-acetate + NADH + H+ (R02678, EC 1.2.1.3). Catalysed by aldehyde dehydrogenase (NAD+): DDQ41_02040, DDQ41_04560, DDQ41_12720, DDQ41_17800, DDQ41_21490, DDQ41_21770.
* (Indol-3-yl)acetamide <=> Indole-3-acetate. (Indol-3-yl)acetamide + H2O <=> Indole-3-acetate + Ammonia (R03096, EC 3.5.1.4). Catalysed by amidase: DDQ41_27495, DDQ41_28610, DDQ41_29825.
* L-Formylkynurenine <=> Formylanthranilate. L-Formylkynurenine + H2O <=> Formylanthranilate + L-Alanine (R03936, EC 3.7.1.3). Catalysed by kynureninase: kynU.
* Anthranilate <=> L-Kynurenine. L-Kynurenine + H2O <=> Anthranilate + L-Alanine (R00987, EC 3.7.1.3). Catalysed by kynureninase: kynU.
* 3-Hydroxyanthranilate <=> Cinnavalininate. 2 3-Hydroxyanthranilate + 4 Oxygen <=> Cinnavalininate + 2 Superoxide + 2 Hydrogen peroxide + 2 H+ (R02670, EC 1.11.1.21, 1.11.1.6). Catalysed by catalase: DDQ41_22285, DDQ41_23055, DDQ41_27205; catalase-peroxidase: katG.
* Nicotinate D-ribonucleotide <=> Nicotinate. Nicotinate D-ribonucleotide + Diphosphate + ADP + Orthophosphate <=> Nicotinate + 5-Phospho-alpha-D-ribose 1-diphosphate + ATP + H2O + H+ (R01724, EC 6.3.4.21). Catalysed by nicotinate phosphoribosyltransferase: DDQ41_08010.
* Nicotinate <=> Nicotinamide. Nicotinamide + H2O <=> Nicotinate + Ammonia (R01268, EC 3.5.1.19). Catalysed by nicotinamidase/pyrazinamidase: DDQ41_08015.
* Nicotinate D-ribonucleotide <=> Deamino-NAD+. Deamino-NAD+ + H2O <=> AMP + Nicotinate D-ribonucleotide (R03004, EC 3.6.1.22). Catalysed by NAD+ diphosphatase: DDQ41_22915.
* Nicotinate D-ribonucleotide <=> Nicotinate D-ribonucleoside. Nicotinate D-ribonucleotide + H2O <=> Nicotinate D-ribonucleoside + Orthophosphate (R03346, EC 3.1.3.5). Catalysed by 5'-nucleotidase: DDQ41_14355; 5'-nucleotidase: DDQ41_07765.
* Nicotinate D-ribonucleoside <=> Nicotinate. Nicotinate D-ribonucleoside + Orthophosphate <=> Nicotinate + alpha-D-Ribose 1-phosphate + H+ (R02295, EC 2.4.2.1). Catalysed by purine-nucleoside phosphorylase: DDQ41_21795.
* NAD+ <=> NADP+. ATP + NAD+ <=> ADP + NADP+ (R00104, EC 2.7.1.23). Catalysed by NAD+ kinase: DDQ41_05300.
* NAD+ <=> Nicotinamide. NAD+ + Histone N6-acetyl-L-lysine + H2O <=> Nicotinamide + Histone-L-lysine + O-Acetyl-ADP-ribose + H+ (R10633, EC 2.3.1.286). Catalysed by NAD-dependent protein deacetylase/lipoamidase: DDQ41_27545.
* NAD+ <=> Nicotinamide. NAD+ + Protein N6-acetyl-L-lysine + H2O <=> Nicotinamide + Protein lysine + O-Acetyl-ADP-ribose + H+ (R10634, EC 2.3.1.286). Catalysed by NAD-dependent protein deacetylase/lipoamidase: DDQ41_27545.
* NAD+ <=> NADP+. NADPH + NAD+ + H+ <=> NADP+ + NADH + H+ (R13176, EC 7.1.1.1). Catalysed by proton-translocating NAD(P)+ transhydrogenase subunit alpha: DDQ41_06065.
* dGDP <=> dGTP. dGTP + Pyruvate <=> dGDP + Phosphoenolpyruvate (R01858, EC 2.7.1.40). Catalysed by pyruvate kinase: pyk.
* dGDP <=> dGMP. ATP + dGMP <=> ADP + dGDP (R02090, EC 2.7.4.8). Catalysed by guanylate kinase: DDQ41_11450.
* dCDP <=> dCMP. ATP + dCMP <=> ADP + dCDP (R01665, EC 2.7.4.25). Catalysed by CMP/dCMP kinase: DDQ41_05175.
* Links Enzyme N6-(lipoyl)lysine + 4-Methyl-2-oxopentanoate and [Dihydrolipoyllysine-residue (2-methylpropanoyl)transferase] S-(3-methylbutanoyl)dihydrolipoyllysine. 4-Methyl-2-oxopentanoate + Enzyme N6-(lipoyl)lysine <=> [Dihydrolipoyllysine-residue (2-methylpropanoyl)transferase] S-(3-methylbutanoyl)dihydrolipoyllysine + CO2 (R01702, EC 1.2.4.4). Catalysed by 2-oxoisovalerate dehydrogenase E1 component subunit alpha: pdhA; 2-oxoisovalerate dehydrogenase E1 component subunit beta: DDQ41_16375, DDQ41_16440.
* L-Alanine <=> Pyruvate. L-Alanine + NAD+ + H2O <=> Pyruvate + Ammonia + NADH + H+ (R00396, EC 1.4.1.1). Catalysed by alanine dehydrogenase: ald (DDQ41_05255).
* Formate <=> CO2. Formate + NAD+ <=> H+ + CO2 + NADH (R00519, EC 1.17.1.9). Catalysed by formate dehydrogenase: DDQ41_00255; formate dehydrogenase subunit gamma: DDQ41_01935.
* L-Citrulline <=> L-Arginine. L-Arginine + H2O <=> L-Citrulline + Ammonia (R00552, EC 3.5.3.6). Catalysed by arginine deiminase: DDQ41_25795.
* N(omega)-Hydroxyarginine <=> Nitric oxide. 2 N(omega)-Hydroxyarginine + Reduced flavodoxin + 2 Oxygen <=> 2 L-Citrulline + 2 Nitric oxide + Oxidized flavodoxin + 2 H2O (R11713, EC 1.14.14.47). Catalysed by nitric-oxide synthase, bacterial: DDQ41_10305.
* 4-Guanidinobutanamide <=> 4-Guanidinobutanoate. 4-Guanidinobutanamide + H2O <=> 4-Guanidinobutanoate + Ammonia (R03180, EC 3.5.1.4). Catalysed by amidase: DDQ41_27495, DDQ41_28610, DDQ41_29825.
* L-Arginine <=> N(omega)-Hydroxyarginine. 2 L-Arginine + 2 Reduced flavodoxin + 2 Oxygen <=> 2 N(omega)-Hydroxyarginine + 2 Oxidized flavodoxin + 2 H2O (R11712, EC 1.14.14.47). Catalysed by nitric-oxide synthase, bacterial: DDQ41_10305.
* L-Citrulline <=> L-Arginine. 2 L-Arginine + 3 Reduced flavodoxin + 4 Oxygen <=> 2 L-Citrulline + 2 Nitric oxide + 3 Oxidized flavodoxin + 4 H2O (R11711, EC 1.14.14.47). Catalysed by nitric-oxide synthase, bacterial: DDQ41_10305.
* Indole <=> L-Tryptophan. L-Serine + Indole <=> L-Tryptophan + H2O (R00674, EC 4.2.1.20). Catalysed by tryptophan synthase alpha chain: DDQ41_02810; tryptophan synthase beta chain: trpB.
* Pyridoxal phosphate <=> Pyridoxamine phosphate. Pyridoxamine phosphate + H2O + Oxygen <=> Pyridoxal phosphate + Ammonia + Hydrogen peroxide (R00277, EC 1.4.3.5). Catalysed by pyridoxamine 5'-phosphate oxidase: DDQ41_13045, pdxH.
* D-Glucono-1,5-lactone <=> beta-D-Glucose. beta-D-Glucose + NAD+ <=> D-Glucono-1,5-lactone + NADH + H+ (R01520, EC 1.1.1.47). Catalysed by glucose 1-dehydrogenase: DDQ41_27430.
* D-Glucono-1,5-lactone <=> beta-D-Glucose. beta-D-Glucose + NADP+ <=> D-Glucono-1,5-lactone + NADPH + H+ (R01521, EC 1.1.1.47). Catalysed by glucose 1-dehydrogenase: DDQ41_27430.
* D-Gluconic acid <=> 6-Phospho-D-gluconate. ATP + D-Gluconic acid <=> ADP + 6-Phospho-D-gluconate (R01737, EC 2.7.1.12). Catalysed by gluconokinase: DDQ41_01930.
* O-Phospho-L-serine <=> L-Cysteine. O-Phospho-L-serine + Hydrogen sulfide <=> L-Cysteine + Orthophosphate (R07274, EC 2.5.1.47). Catalysed by cysteine synthase: DDQ41_10030, DDQ41_19555.
* O-Phospho-L-serine <=> S-Sulfo-L-cysteine. O-Phospho-L-serine + Thiosulfate <=> S-Sulfo-L-cysteine + Orthophosphate (R12092, EC 2.8.5.1). Catalysed by S-sulfo-L-cysteine synthase (3-phospho-L-serine-dependent): DDQ41_25875.
* 3-Hydroxy-9,10-secoandrosta-1,3,5(10)-triene-9,17-dione <=> 3,4-Dihydroxy-9,10-secoandrosta-1,3,5(10)-triene-9,17-dione. 3-Hydroxy-9,10-secoandrosta-1,3,5(10)-triene-9,17-dione + Reduced FMN + Oxygen <=> 3,4-Dihydroxy-9,10-secoandrosta-1,3,5(10)-triene-9,17-dione + FMN + H2O (R09819, EC 1.14.14.12). Catalysed by 3-hydroxy-9,10-secoandrosta-1,3,5(10)-triene-9,17-dione monooxygenase: DDQ41_30900; 3-hydroxy-9,10-secoandrosta-1,3,5(10)-triene-9,17-dione monooxygenase reductase component: DDQ41_13175.
* 3-[(3aS,4S,7aS)-7a-Methyl-1,5-dioxo-octahydro-1H-inden-4-yl]propanoate <=> 3-[(3aS,4S,7aS)-7a-Methyl-1,5-dioxo-octahydro-1H-inden-4-yl]propanoyl-CoA. ATP + 3-[(3aS,4S,7aS)-7a-Methyl-1,5-dioxo-octahydro-1H-inden-4-yl]propanoate + CoA <=> AMP + Diphosphate + 3-[(3aS,4S,7aS)-7a-Methyl-1,5-dioxo-octahydro-1H-inden-4-yl]propanoyl-CoA (R10769, EC 6.2.1.41). Catalysed by HIP---CoA ligase: DDQ41_12980.
* Thymine <=> Thymidine. Thymidine + Orthophosphate <=> Thymine + 2-Deoxy-D-ribose 1-phosphate (R01570, EC 2.4.2.4). Catalysed by thymidine phosphorylase: DDQ41_21670.
* dTTP <=> dTMP. dTTP + H2O <=> dTMP + Diphosphate (R11323, EC 3.6.1.-). Catalysed by nucleoside triphosphate pyrophosphatase: DDQ41_21830.
* Thymidine <=> dTMP. dTMP + H2O <=> Thymidine + Orthophosphate (R01569, EC 3.1.3.5). Catalysed by 5'-nucleotidase: DDQ41_14355; 5'-nucleotidase: DDQ41_07765.
* 7,8-Diaminononanoate <=> 8-Amino-7-(carboxyamino)nonanoate. 7,8-Diaminononanoate + CO2 <=> 8-Amino-7-(carboxyamino)nonanoate (R12933, EC 6.3.3.3). Catalysed by dethiobiotin synthetase: DDQ41_10570.
* 3-Hydroxypimeloyl-CoA <=> 3-Oxopimeloyl-CoA. 3-Hydroxypimeloyl-CoA + NAD+ <=> 3-Oxopimeloyl-CoA + NADH + H+ (R05305, EC 1.1.1.35). Catalysed by 3-hydroxyacyl-CoA dehydrogenase / enoyl-CoA hydratase / 3-hydroxybutyryl-CoA epimerase: DDQ41_28375.
* 3-Oxopimeloyl-CoA <=> Glutaryl-CoA. 3-Oxopimeloyl-CoA + CoA <=> Glutaryl-CoA + Acetyl-CoA (R05586, EC 2.3.1.16). Catalysed by acetyl-CoA acyltransferase: DDQ41_02710, DDQ41_04605, DDQ41_04475, DDQ41_26075.
* Biotin <=> Biotinyl-5'-AMP. ATP + Biotin <=> Diphosphate + Biotinyl-5'-AMP (R01074, EC 6.3.4.15). Catalysed by BirA family transcriptional regulator, biotin operon repressor / biotin---[acetyl-CoA-carboxylase] ligase: DDQ41_21845.
* Biotinyl-5'-AMP <=> Holo-[carboxylase]. Biotinyl-5'-AMP + Apo-[carboxylase] <=> AMP + Holo-[carboxylase] (R05145, EC 6.3.4.15). Catalysed by BirA family transcriptional regulator, biotin operon repressor / biotin---[acetyl-CoA-carboxylase] ligase: DDQ41_21845.
* Urea <=> HCO3-. Urea + 2 H2O <=> HCO3- + 2 Ammonia (R13420, EC 3.5.1.5). Catalysed by urease subunit alpha: ureC (DDQ41_03885), DDQ41_20585; urease subunit beta: DDQ41_03880.
* HCO3- <=> CO2. HCO3- + H+ <=> CO2 + H2O (R10092, EC 4.2.1.1). Catalysed by carbonic anhydrase: DDQ41_03095, DDQ41_21875, DDQ41_26720.
* alpha-Maltose 1-phosphate <=> Amylose. alpha-Maltose 1-phosphate + Amylose(n) <=> Orthophosphate + Amylose(n+2) (R09994, EC 2.4.99.16). Catalysed by starch synthase (maltosyl-transferring): DDQ41_20225.
* Starch <=> Dextrin. Starch <=> Dextrin + Maltose (R02112, EC 3.2.1.1). Catalysed by maltose alpha-D-glucosyltransferase / alpha-amylase: treS (DDQ41_20220).
* Maltodextrin <=> Maltose. Maltodextrin + H2O <=> Maltose (R11262, EC 3.2.1.1). Catalysed by maltose alpha-D-glucosyltransferase / alpha-amylase: treS.
* Maltose <=> D-Glucose. Maltose + H2O <=> 2 D-Glucose (R00028, EC 3.2.1.20). Catalysed by alpha-glucosidase: DDQ41_03860, DDQ41_09555, DDQ41_11065.
* Maltose <=> alpha,alpha-Trehalose (R01557, EC 5.4.99.16). Catalysed by maltose alpha-D-glucosyltransferase / alpha-amylase: treS.
* Maltose <=> D-Glucose. Amylose + n D-Glucose <=> n Maltose (R05196, EC 2.4.1.25). Catalysed by 4-alpha-glucanotransferase: malQ.
* Maltose <=> alpha-Maltose 1-phosphate. ATP + Maltose <=> ADP + alpha-Maltose 1-phosphate (R09945, EC 2.7.1.175). Catalysed by maltokinase: DDQ41_20215.
* 4a-Hydroxytetrahydrobiopterin <=> Dihydrobiopterin. 4a-Hydroxytetrahydrobiopterin <=> Dihydrobiopterin + H2O (R04734, EC 4.2.1.96). Catalysed by 4a-hydroxytetrahydrobiopterin dehydratase: DDQ41_27800.
* Naringenin <=> Naringenin 7-O-beta-D-glucoside. Naringenin 7-O-beta-D-glucoside + H2O <=> Naringenin + beta-D-Glucose (R13081, EC 3.2.1.21). Catalysed by beta-glucosidase: DDQ41_07575.
* L-2,4-Diaminobutanoate <=> 1,3-Diaminopropane. L-2,4-Diaminobutanoate <=> 1,3-Diaminopropane + CO2 (R07650, EC 4.1.1.86). Catalysed by L-2,4-diaminobutyrate decarboxylase: DDQ41_02635, DDQ41_07465.
* Ectoine <=> 5-Hydroxyectoine. Ectoine + 2-Oxoglutarate + Oxygen <=> 5-Hydroxyectoine + Succinate + CO2 (R08050, EC 1.14.11.55). Catalysed by ectoine hydroxylase: thpD (DDQ41_02140).
* (S)-4-Hydroxymandelonitrile <=> Dhurrin. Dhurrin + H2O <=> (S)-4-Hydroxymandelonitrile + beta-D-Glucose (R10035, EC 3.2.1.21). Catalysed by beta-glucosidase: DDQ41_07575.
* Reduced FMN <=> Prenylated FMNH2. Dimethylallyl phosphate + Reduced FMN <=> Prenylated FMNH2 + Orthophosphate (R11225, EC 2.5.1.129). Catalysed by flavin prenyltransferase: DDQ41_18410.
* Formaldehyde <=> Formate. Formaldehyde + NAD+ + H2O <=> Formate + NADH + H+ (R00604, EC 1.2.1.46). Catalysed by glutathione-independent formaldehyde dehydrogenase: DDQ41_15360.
* S-(Hydroxymethyl)glutathione <=> S-Formylglutathione. S-(Hydroxymethyl)glutathione + NAD+ <=> S-Formylglutathione + NADH + H+ (R06983, EC 1.1.1.284). Catalysed by S-(hydroxymethyl)glutathione dehydrogenase / alcohol dehydrogenase: DDQ41_02035, DDQ41_04455.
* 5,6,7,8-Tetrahydromethanopterin + Formaldehyde <=> 5,10-Methylenetetrahydromethanopterin. 5,6,7,8-Tetrahydromethanopterin + Formaldehyde <=> 5,10-Methylenetetrahydromethanopterin + H2O (R08058, EC 4.2.1.147). Catalysed by 5,6,7,8-tetrahydromethanopterin hydro-lyase: fae (DDQ41_05910).
* (GalNAc)2 (GlcA)1 (S)2 <=> DWA-2. G12336 + H2O <=> DWA-2 + N-Acetylgalactosamine 4-sulfate (R07825, EC 3.2.1.35). Catalysed by hyaluronoglucosaminidase: DDQ41_06880.
* dTDP-3-amino-2,3,6-trideoxy-C-methyl-D-erythro-hexopyranos-4-ulose <=> dTDP-L-4-oxovancosamine (R06628, EC 5.1.3.-). Catalysed by 5-epimerase: DDQ41_30665.
* 5-Oxoproline <=> L-Glutamate. ATP + 5-Oxoproline + 2 H2O <=> ADP + Orthophosphate + L-Glutamate (R00251, EC 3.5.2.9). Catalysed by 5-oxoprolinase (ATP-hydrolysing): DDQ41_11135.
* Streptomycin 6-phosphate <=> Streptomycin. ATP + Streptomycin <=> ADP + Streptomycin 6-phosphate (R02225, EC 2.7.1.72). Catalysed by streptomycin 6-kinase: DDQ41_08785.
* Propanoate <=> Propanoyl-CoA. ATP + Propanoate + CoA <=> ADP + Orthophosphate + Propanoyl-CoA (R00920, EC 6.2.1.13). Catalysed by acetate---CoA ligase (ADP-forming): DDQ41_13145.
* Propanoate <=> Propanoyl-CoA. ATP + Propanoate + CoA <=> AMP + Diphosphate + Propanoyl-CoA (R00925, EC 6.2.1.1). Catalysed by acetyl-CoA synthetase: acs.
* Propanoate <=> Propanoyl phosphate. ATP + Propanoate <=> ADP + Propanoyl phosphate (R01353, EC 2.7.2.1). Catalysed by acetate kinase: DDQ41_20150.
* D-Tagatose 6-phosphate <=> D-Tagatose 1,6-bisphosphate. D-Tagatose 6-phosphate + ATP <=> D-Tagatose 1,6-bisphosphate + ADP (R03236, EC 2.7.1.11). Catalysed by ATP-dependent phosphofructokinase / diphosphate-dependent phosphofructokinase: DDQ41_03285, DDQ41_10505, DDQ41_20160.
* myo-Inositol 4-phosphate <=> myo-Inositol. myo-Inositol 4-phosphate + H2O <=> myo-Inositol + Orthophosphate (R01186, EC 3.1.3.25). Catalysed by myo-inositol-1(or 4)-monophosphatase: DDQ41_19450, DDQ41_24645.
* Glycerone <=> Glycerone phosphate. Phosphoenolpyruvate + Glycerone <=> Pyruvate + Glycerone phosphate (R01012, EC 2.7.1.121). Catalysed by phosphoenolpyruvate---glycerone phosphotransferase subunit DhaK: dhaK (DDQ41_30110); phosphoenolpyruvate---glycerone phosphotransferase subunit DhaL: dhaL (DDQ41_30105); phosphoenolpyruvate---glycerone phosphotransferase subunit DhaM: DDQ41_30100.
* Agmatine <=> N-Carbamoylputrescine. Agmatine + H2O <=> N-Carbamoylputrescine + Ammonia (R01416, EC 3.5.3.12). Catalysed by agmatine deiminase: DDQ41_20590.
* 4-Aminobutyraldehyde <=> 4-Aminobutanoate. 4-Aminobutyraldehyde + NADP+ + H2O <=> 4-Aminobutanoate + NADPH + H+ (R01986, EC 1.2.1.3). Catalysed by aldehyde dehydrogenase (NAD+): DDQ41_02040, DDQ41_04560, DDQ41_12720, DDQ41_17800, DDQ41_21490, DDQ41_21770.
* 4-Aminobutyraldehyde <=> 4-Aminobutanoate. 4-Aminobutyraldehyde + NAD+ + H2O <=> 4-Aminobutanoate + NADH + H+ (R02549, EC 1.2.1.3). Catalysed by aldehyde dehydrogenase (NAD+): DDQ41_02040, DDQ41_04560, DDQ41_12720, DDQ41_17800, DDQ41_21490, DDQ41_21770.
* Putrescine <=> N-Acetylputrescine. Acetyl-CoA + Putrescine <=> CoA + N-Acetylputrescine (R01154, EC 2.3.1.57). Catalysed by diamine N-acetyltransferase: DDQ41_00460, DDQ41_14055.
* 3,4-Dihydroxymandelaldehyde <=> 3,4-Dihydroxyphenylethyleneglycol. 3,4-Dihydroxyphenylethyleneglycol + NAD+ <=> 3,4-Dihydroxymandelaldehyde + NADH + H+ (R04880, EC 1.1.1.1). Catalysed by alcohol dehydrogenase: DDQ41_26750; S-(hydroxymethyl)glutathione dehydrogenase / alcohol dehydrogenase: DDQ41_02035, DDQ41_04455; alcohol dehydrogenase, propanol-preferring: DDQ41_09865.
* Creatinine <=> Creatine. Creatinine + H2O <=> Creatine (R01884, EC 3.5.2.10). Catalysed by creatinine amidohydrolase: DDQ41_16830.
* Creatinine <=> N-Methylhydantoin. Creatinine + H2O <=> N-Methylhydantoin + Ammonia (R02922, EC 3.5.4.21). Catalysed by cytosine/creatinine deaminase: DDQ41_18725.
* L-Glutamate 5-semialdehyde <=> L-Glutamate. L-Glutamate 5-semialdehyde + NAD+ + H2O <=> L-Glutamate + NADH + H+ (R00245, EC 1.2.1.88). Catalysed by 1-pyrroline-5-carboxylate dehydrogenase: pruA.
* Raffinose <=> Sucrose. Raffinose + H2O <=> D-Galactose + Sucrose (R01103, EC 3.2.1.22). Catalysed by alpha-galactosidase: DDQ41_27915.
* Melibiose <=> D-Glucose. Melibiose + H2O <=> D-Galactose + D-Glucose (R01101, EC 3.2.1.22). Catalysed by alpha-galactosidase: DDQ41_27915.
* D-Gal alpha 1->6D-Gal alpha 1->6D-Glucose <=> D-Galactose. D-Gal alpha 1->6D-Gal alpha 1->6D-Glucose + H2O <=> D-Galactose + Melibiose (R05549, EC 3.2.1.22). Catalysed by alpha-galactosidase: DDQ41_27915.
* Raffinose <=> Stachyose. Stachyose + H2O <=> Raffinose + D-Galactose (R03634, EC 3.2.1.22). Catalysed by alpha-galactosidase: DDQ41_27915.
* sn-Glycerol 3-phosphate <=> Glycerol. sn-Glycerol 3-phosphate + H2O <=> Glycerol + Orthophosphate (R00841, EC 3.1.3.21). Catalysed by glycerol-1-phosphatase: DDQ41_05335.
* sn-Glycerol 3-phosphate <=> Glycerone phosphate. sn-Glycerol 3-phosphate + NAD+ <=> Glycerone phosphate + NADH + H+ (R00842, EC 1.1.1.94). Catalysed by glycerol-3-phosphate dehydrogenase (NAD(P)+): DDQ41_20765.
* sn-Glycerol 3-phosphate <=> Glycerone phosphate. sn-Glycerol 3-phosphate + NADP+ <=> Glycerone phosphate + NADPH + H+ (R00844, EC 1.1.1.94). Catalysed by glycerol-3-phosphate dehydrogenase (NAD(P)+): DDQ41_20765.
* sn-Glycerol 3-phosphate <=> Glycerol. ATP + Glycerol <=> ADP + sn-Glycerol 3-phosphate (R00847, EC 2.7.1.30). Catalysed by glycerol kinase: glpK (DDQ41_01800).
* sn-Glycerol 3-phosphate <=> Glycerone phosphate. sn-Glycerol 3-phosphate + FAD <=> Glycerone phosphate + FADH2 (R00848, EC 1.1.5.3). Catalysed by glycerol-3-phosphate dehydrogenase: DDQ41_01805, DDQ41_19305, DDQ41_27335.
* Acylglycerone phosphate <=> O-Alkylglycerone phosphate. Acylglycerone phosphate + Long-chain alcohol <=> O-Alkylglycerone phosphate + Long-chain acid anion (R04311, EC 2.5.1.26). Catalysed by alkyldihydroxyacetonephosphate synthase: DDQ41_27345.
* N-Acetyl-D-glucosamine 6-phosphate <=> D-Glucosamine 6-phosphate. N-Acetyl-D-glucosamine 6-phosphate + H2O <=> D-Glucosamine 6-phosphate + Acetate (R02059, EC 3.5.1.25). Catalysed by N-acetylglucosamine-6-phosphate deacetylase: nagA (DDQ41_13910).
* N-Acetyl-D-glucosamine 6-phosphate <=> N-Acetylmuramic acid 6-phosphate. (R)-Lactate + N-Acetyl-D-glucosamine 6-phosphate <=> N-Acetylmuramic acid 6-phosphate + H2O (R08555, EC 4.2.1.126). Catalysed by N-acetylmuramic acid 6-phosphate etherase: murQ (DDQ41_13820).
* Phytic acid <=> D-myo-Inositol 1,2,4,5,6-pentakisphosphate. Phytic acid + H2O <=> D-myo-Inositol 1,2,4,5,6-pentakisphosphate + Orthophosphate (R03371, EC 3.1.3.8). Catalysed by 3-phytase: DDQ41_16790.
* Lactosylceramide <=> Globotriaosylceramide. H2O + Globotriaosylceramide <=> D-Galactose + Lactosylceramide (R05961, EC 3.2.1.22). Catalysed by alpha-galactosidase: DDQ41_27915.
* Globotriaosylceramide <=> Globoside. H2O + Globoside <=> N-Acetyl-D-galactosamine + Globotriaosylceramide (R05963, EC 3.2.1.52). Catalysed by hexosaminidase: DDQ41_21530.
* GM3 <=> GM2. GM2 + H2O <=> GM3 + N-Acetyl-D-galactosamine (R06004, EC 3.2.1.52). Catalysed by hexosaminidase: DDQ41_21530.
* CDP-diacylglycerol <=> Phosphatidylglycerophosphate. CDP-diacylglycerol + sn-Glycerol 3-phosphate <=> CMP + Phosphatidylglycerophosphate (R01801, EC 2.7.8.5). Catalysed by CDP-diacylglycerol---glycerol-3-phosphate 3-phosphatidyltransferase: pgsA (DDQ41_24235).
* CDP-diacylglycerol + Phosphatidylglycerol <=> Cardiolipin. Phosphatidylglycerol + CDP-diacylglycerol <=> Cardiolipin + CMP (R02030, EC 2.7.8.41). Catalysed by cardiolipin synthase (CMP-forming): DDQ41_11025.
* Cardiolipin <=> Phosphatidylglycerol. 2 Phosphatidylglycerol <=> Cardiolipin + Glycerol (R07390, EC 2.7.8.-). Catalysed by cardiolipin synthase A/B: DDQ41_00890.
* D-Glucose 6-phosphate <=> D-Glucose. ATP + D-Glucose <=> ADP + D-Glucose 6-phosphate (R00299, EC 2.7.1.2). Catalysed by glucokinase: DDQ41_03320, DDQ41_10100, DDQ41_13905, DDQ41_23490.
* D-Glucose 6-phosphate <=> D-Fructose 6-phosphate (R00771, EC 5.3.1.9). Catalysed by glucose-6-phosphate isomerase: DDQ41_02320.
* D-Glucose 6-phosphate <=> 1D-myo-Inositol 3-phosphate (R07324, EC 5.5.1.4). Catalysed by myo-inositol-1-phosphate synthase: DDQ41_15710.
* D-Ornithine <=> D-Arginine. D-Arginine + H2O <=> D-Ornithine + Urea (R02458, EC 3.5.3.10). Catalysed by guanidinobutyrase / D-arginase: speB (DDQ41_07175).
* Lactosylceramide sulfate <=> Gangliotriaosylceramide-II3 sulfate. Gangliotriaosylceramide-II3 sulfate + H2O <=> Lactosylceramide sulfate + N-Acetyl-D-galactosamine (R12963, EC 3.2.1.52). Catalysed by hexosaminidase: DDQ41_21530.
* Glutathione <=> Cys-Gly. Glutathione + H2O <=> Cys-Gly + L-Glutamate (R00494, EC 3.4.19.13). Catalysed by gamma-glutamyltranspeptidase / glutathione hydrolase: ggt (DDQ41_23530).
* Cys-Gly <=> Glycine + L-Cysteine. Cys-Gly + H2O <=> L-Cysteine + Glycine (R00899, EC 3.4.11.1, 3.4.11.2). Catalysed by leucyl aminopeptidase: DDQ41_03585; aminopeptidase N: pepN (DDQ41_02640), pepN (DDQ41_06835), pepN (DDQ41_06855).
* Glutathione <=> (5-L-Glutamyl)-L-amino acid. Glutathione + L-Amino acid <=> Cys-Gly + (5-L-Glutamyl)-L-amino acid (R01262, EC 2.3.2.2). Catalysed by gamma-glutamyltranspeptidase / glutathione hydrolase: ggt.
* R-S-Glutathione <=> R-S-Cysteinylglycine. R-S-Glutathione + H2O <=> R-S-Cysteinylglycine + L-Glutamate (R03916, EC 2.3.2.2). Catalysed by gamma-glutamyltranspeptidase / glutathione hydrolase: ggt.
* R-S-Cysteinylglycine <=> S-Substituted L-cysteine. R-S-Cysteinylglycine + H2O <=> S-Substituted L-cysteine + Glycine (R04951, EC 3.4.11.1, 3.4.11.2). Catalysed by leucyl aminopeptidase: DDQ41_03585; aminopeptidase N: pepN.
* Glutathione disulfide <=> Glutathione. Hydrogen peroxide + 2 Glutathione <=> Glutathione disulfide + 2 H2O (R00274, EC 1.11.1.9). Catalysed by glutathione peroxidase: DDQ41_10475.
* L-Fuculose 1-phosphate <=> Glycerone phosphate. L-Fuculose 1-phosphate <=> Glycerone phosphate + (S)-Lactaldehyde (R02262, EC 4.1.2.17). Catalysed by L-fuculose-phosphate aldolase: DDQ41_05680.
* Nitroalkane <=> Nitrite. Ethylnitronate + Oxygen + Reduced FMN <=> Acetaldehyde + Nitrite + FMN + H2O (R00025, EC 1.13.12.16). Catalysed by nitronate monooxygenase: DDQ41_06355.
* Peptide <=> L-Proline. Peptide + H2O <=> L-Proline + Peptide (R00135, EC 3.4.11.5). Catalysed by proline iminopeptidase: pip (DDQ41_30045).
* L-Asparagine <=> L-Aspartate. L-Asparagine + H2O <=> L-Aspartate + Ammonia (R00485, EC 3.5.1.1). Catalysed by L-asparaginase: DDQ41_14940, DDQ41_26735.
* Formamide <=> Ammonia. Formamide + H2O <=> Formate + Ammonia (R00524, EC 3.5.1.49). Catalysed by formamidase: DDQ41_00280.
* L-Asparagine <=> L-Aspartate. ATP + L-Aspartate + L-Glutamine + H2O <=> AMP + Diphosphate + L-Asparagine + L-Glutamate (R00578, EC 6.3.5.4). Catalysed by asparagine synthase (glutamine-hydrolysing): asnB (DDQ41_07435), asnB (DDQ41_20950), asnB (DDQ41_27030).
* ITP <=> IMP. ITP + H2O <=> IMP + Diphosphate (R00720, EC 3.6.1.66). Catalysed by XTP/dITP diphosphohydrolase: rdgB.

The pathway described above: Metabolic pathways - Streptomyces spongiicola
KEGG pathway sspo01100
